Nucleotide sugar metabolism in Escherichia coli H299
Subsystem of AGORA2 Escherichia coli H299, a genome-scale metabolic model of Escherichia coli H299, version 2.01. It holds 6 reactions and 12 genes.

1. GTP:alpha-D-glucose-1-phosphate guanylyltransferase
   D-Glucose 1-phosphate + GTP + proton => GDP-glucose + Diphosphate  (cytosol)
   Genes: WP_000011622.1 or ECOG_RS17015

2. CDP-3,6-dideoxy-D-glucose 2-epimerase
   CDP-3,6-dideoxy-D-glucose <=> CDP-3,6-dideoxy-D-mannose  (cytosol)
   Genes: ECOG_RS02455 or ECOG_RS11045

3. ADP:glucose-1-phosphate adenylyltransferase
   ADP + D-Glucose 1-phosphate + proton <=> ADP alpha-D-glucoside(2-) + hydrogenphosphate  (cytosol)
   Genes: WP_001090371.1

4. Glucose-1-Phosphate Thymidylyltransferase, EC 2.7.7.24
   dTTP + D-Glucose 1-phosphate + proton => dTDP-glucose(2-) + Diphosphate  (cytosol)
   Genes: WP_000676063.1 or ECOG_RS20050 or ECOG_RS02440

5. DTDPglucose 4, 6-Dehydratase, EC 4.2.1.46
   dTDP-glucose(2-) => dTDP-4-dehydro-6-deoxy-alpha-D-glucose(2-) + Water  (cytosol)
   Genes: ECOG_RS02445 or WP_001226614.1

6. ATP:D-ribose-5-phosphate 1-phosphotransferase
   ATP + alpha-D-Ribose 5-phosphate <=> ADP + proton + D-Ribose 1,5-bisphosphate  (cytosol)
   Genes: ECOG_RS15595 or WP_000068076.1